One subsystem of KB18 (AGStecher/OMM12-Resource), a genome-scale metabolic model of Acutalibacter muris: 4 reactions and 1 gene.

1. D-glucuronate aldose-ketose-isomerase, EC 5.3.1.12
   Glucuronate ⇌ D-Fructuronate  (cytosol)
   Genes: QQR28900_1

2. D-glucuronate aldose-ketose-isomerase, EC 5.3.1.12
   beta-D-Glucuronic acid ⇌ D-Fructuronate  (cytosol)
   Genes: QQR28900_1

3. D-Galacturonate aldose-ketose-isomerase, EC 5.3.1.12
   D-Galacturonate ⇌ D-Tagaturonate  (cytosol)
   Genes: QQR28900_1

4. D-Galacturonate aldose-ketose-isomerase, EC 5.3.1.12
   galacturonate ⇌ D-Tagaturonate  (cytosol)
   Genes: QQR28900_1

Subsystem: pectin degradation II